trans-lycopene biosynthesis II (oxygenic phototrophs and green sulfur bacteria) in Thalassiosira pseudonana
Subsystem of phaeogem Thalassiosira pseudonana, a genome-scale metabolic model of Thalassiosira pseudonana. It holds 3 reactions and 7 genes.

reaction | equation | compartment | EC | gene rule | PMID
Geranylgeranyl-diphosphate:geranylgeranyl-diphosphate | 2 geranylgeranyl diphosphate → prephytoene diphosphate + diphosphate | cytosol | - | THAPSDRAFT_22768 | -
15-cis-zeta-carotene isomerase | 9,15,9'-tri-cis-ζ-carotene ⇌ 9,9'-di-cis-ζ-carotene | cytosol | - | (THAPSDRAFT_41122) or (THAPSDRAFT_33312) | -
rxn07343 | prolycopene → all-trans-lycopene | cytosol | - | (THAPS_7094 and THAPSDRAFT_21900 and THAPSDRAFT_10233) or (THAPSDRAFT_5221) | -

Genes: THAPSDRAFT_22768, THAPSDRAFT_41122, THAPSDRAFT_33312, THAPS_7094, THAPSDRAFT_21900, THAPSDRAFT_10233, THAPSDRAFT_5221